sco_target_model_sco_complete (kaist-sbml/gem): Cell Envelope Biosynthesis (part 1 of 3)
Organism: Streptomyces coelicolor A3(2)
232 reactions and 85 genes.

reaction | equation | compartment | EC | gene rule | PMID
3OAR40: 3-oxoacyl-[acyl-carrier-protein] reductase (n-C4:0) | Acetoacetyl-ACP + H+ + Nicotinamide adenine dinucleotide phosphate - reduced <=> (3R)-3-Hydroxyacyl-[acyl-carrier protein] + Nicotinamide adenine dinucleotide phosphate | cytoplasm | 1.1.1.100 | SCO0737 or SCO5086 or SCO1611 or SCO4501 or SCO1346 or SCO1335 or SCO1815 or SCO0111 or SCO1681 or SCO6282 or SCO0737 or SCO7810 or SCO5086 or SCO6249 or SCO0365 or SCO4501 or SCO1346 or SCO1335 or SCO0256 or SCO1815 or SCO4681 or SCO0330 or SCO4168 or SCO1681 or SCO1831 or SCO0111 or SCO6282 or SCO6264 or SCO7810 or SCO6249 or SCO1346 or SCO1335 or SCO4681 or SCO0330 or SCO7266 or SCO5237 | -
3OAS50: 3-oxoacyl-[acyl-carrier-protein] synthase (n-C5:0) | Propionyl-ACP (n-C3:0ACP) + H+ + Malonyl-[acyl-carrier protein] => 3-Oxopentanoyl-[acyl-carrier protein] + acyl carrier protein + CO2 | cytoplasm | - | SCO2390 or SCO5886 or SCO5087 or SCO3248 or SCO5318 or SCO1266 or SCO0548 or SCO2390 or SCO5886 or SCO5088 or SCO5087 or SCO3248 or SCO5317 or SCO5318 or SCO1266 or SCO0548 | -
3OAR50: 3-oxoacyl-[acyl-carrier-protein] reductase (n-C5:0) | Nicotinamide adenine dinucleotide phosphate - reduced + H+ + 3-Oxopentanoyl-[acyl-carrier protein] <=> (R)-3-Hydroxypentanoyl-[acyl-carrier protein] + Nicotinamide adenine dinucleotide phosphate | cytoplasm | - | SCO0737 or SCO5086 or SCO1611 or SCO4501 or SCO1346 or SCO1335 or SCO1815 or SCO0111 or SCO1681 or SCO6282 or SCO0737 or SCO7810 or SCO5086 or SCO6249 or SCO0365 or SCO4501 or SCO1346 or SCO1335 or SCO0256 or SCO1815 or SCO4681 or SCO0330 or SCO4168 or SCO1681 or SCO1831 or SCO0111 or SCO6282 or SCO6264 or SCO7810 or SCO6249 or SCO1346 or SCO1335 or SCO4681 or SCO0330 or SCO7266 or SCO5237 | -
3HAD50: 3-hydroxyacyl-[acyl-carrier-protein] dehydratase (n-C5:0) | (R)-3-Hydroxypentanoyl-[acyl-carrier protein] => trans-pent-2-enoyl-[acyl-carrier protein] + H2O | cytoplasm | - | - | -
EAR50x: enoyl-[acyl-carrier-protein] reductase (NADH) (n-C5:0) | trans-pent-2-enoyl-[acyl-carrier protein] + Nicotinamide adenine dinucleotide - reduced + H+ => Pentanoyl-ACP (n-C5:0ACP) + Nicotinamide adenine dinucleotide | cytoplasm | - | SCO1814 | -
3OAS70: 3-oxoacyl-[acyl-carrier-protein] synthase (n-C7:0) | Pentanoyl-ACP (n-C5:0ACP) + H+ + Malonyl-[acyl-carrier protein] => acyl carrier protein + CO2 + 3-Oxoheptanoyl-[acyl-carrier protein] | cytoplasm | - | SCO2390 or SCO5886 or SCO5087 or SCO3248 or SCO5318 or SCO1266 or SCO0548 or SCO2390 or SCO5886 or SCO5088 or SCO5087 or SCO3248 or SCO5317 or SCO5318 or SCO1266 or SCO0548 | -
3OAR70: 3-oxoacyl-[acyl-carrier-protein] reductase (n-C7:0) | Nicotinamide adenine dinucleotide phosphate - reduced + 3-Oxoheptanoyl-[acyl-carrier protein] + H+ <=> Nicotinamide adenine dinucleotide phosphate + (R)-3-Hydroxyheptanoyl-[acyl-carrier protein] | cytoplasm | - | SCO0737 or SCO5086 or SCO1611 or SCO4501 or SCO1346 or SCO1335 or SCO1815 or SCO0111 or SCO1681 or SCO6282 or SCO0737 or SCO7810 or SCO5086 or SCO6249 or SCO0365 or SCO4501 or SCO1346 or SCO1335 or SCO0256 or SCO1815 or SCO4681 or SCO0330 or SCO4168 or SCO1681 or SCO1831 or SCO0111 or SCO6282 or SCO6264 or SCO7810 or SCO6249 or SCO1346 or SCO1335 or SCO4681 or SCO0330 or SCO7266 or SCO5237 | -
3HAD70: 3-hydroxyacyl-[acyl-carrier-protein] dehydratase (n-C7:0) | (R)-3-Hydroxyheptanoyl-[acyl-carrier protein] => trans-hep-2-enoyl-[acyl-carrier protein] + H2O | cytoplasm | - | - | -
EAR70x: enoyl-[acyl-carrier-protein] reductase (NADH) (n-C7:0) | trans-hep-2-enoyl-[acyl-carrier protein] + H+ + Nicotinamide adenine dinucleotide - reduced => Nicotinamide adenine dinucleotide + Heptanoyl-ACP (n-C7:0ACP) | cytoplasm | - | SCO1814 | -
3OAS90: 3-oxoacyl-[acyl-carrier-protein] synthase (n-C9:0) | H+ + Heptanoyl-ACP (n-C7:0ACP) + Malonyl-[acyl-carrier protein] => 3-Oxononanoyl-[acyl-carrier protein] + acyl carrier protein + CO2 | cytoplasm | - | SCO2390 or SCO5886 or SCO5087 or SCO3248 or SCO5318 or SCO1266 or SCO0548 or SCO2390 or SCO5886 or SCO5088 or SCO5087 or SCO3248 or SCO5317 or SCO5318 or SCO1266 or SCO0548 | -
3OAR90: 3-oxoacyl-[acyl-carrier-protein] reductase (n-C9:0) | Nicotinamide adenine dinucleotide phosphate - reduced + 3-Oxononanoyl-[acyl-carrier protein] + H+ <=> Nicotinamide adenine dinucleotide phosphate + (R)-3-Hydroxynonanoyl-[acyl-carrier protein] | cytoplasm | - | SCO0737 or SCO5086 or SCO1611 or SCO4501 or SCO1346 or SCO1335 or SCO1815 or SCO0111 or SCO1681 or SCO6282 or SCO0737 or SCO7810 or SCO5086 or SCO6249 or SCO0365 or SCO4501 or SCO1346 or SCO1335 or SCO0256 or SCO1815 or SCO4681 or SCO0330 or SCO4168 or SCO1681 or SCO1831 or SCO0111 or SCO6282 or SCO6264 or SCO7810 or SCO6249 or SCO1346 or SCO1335 or SCO4681 or SCO0330 or SCO7266 or SCO5237 | -
3HAD90: 3-hydroxyacyl-[acyl-carrier-protein] dehydratase (n-C9:0) | (R)-3-Hydroxynonanoyl-[acyl-carrier protein] => H2O + trans-non-2-enoyl-[acyl-carrier protein] | cytoplasm | - | - | -
EAR90x: enoyl-[acyl-carrier-protein] reductase (NADH) (n-C9:0) | trans-non-2-enoyl-[acyl-carrier protein] + Nicotinamide adenine dinucleotide - reduced + H+ => Nonanoyl-ACP (n-C9:0ACP) + Nicotinamide adenine dinucleotide | cytoplasm | - | SCO1814 | -
3OAS110: 3-oxoacyl-[acyl-carrier-protein] synthase (n-C11:0) | Nonanoyl-ACP (n-C9:0ACP) + H+ + Malonyl-[acyl-carrier protein] => 3-Oxoundecanoyl-[acyl-carrier protein] + acyl carrier protein + CO2 | cytoplasm | - | SCO2390 or SCO5886 or SCO5087 or SCO3248 or SCO5318 or SCO1266 or SCO0548 or SCO2390 or SCO5886 or SCO5088 or SCO5087 or SCO3248 or SCO5317 or SCO5318 or SCO1266 or SCO0548 | -
3OAR110: 3-oxoacyl-[acyl-carrier-protein] reductase (n-C11:0) | Nicotinamide adenine dinucleotide phosphate - reduced + H+ + 3-Oxoundecanoyl-[acyl-carrier protein] <=> Nicotinamide adenine dinucleotide phosphate + (R)-3-Hydroxyundecanoyl-[acyl-carrier protein] | cytoplasm | - | SCO0737 or SCO5086 or SCO1611 or SCO4501 or SCO1346 or SCO1335 or SCO1815 or SCO0111 or SCO1681 or SCO6282 or SCO0737 or SCO7810 or SCO5086 or SCO6249 or SCO0365 or SCO4501 or SCO1346 or SCO1335 or SCO0256 or SCO1815 or SCO4681 or SCO0330 or SCO4168 or SCO1681 or SCO1831 or SCO0111 or SCO6282 or SCO6264 or SCO7810 or SCO6249 or SCO1346 or SCO1335 or SCO4681 or SCO0330 or SCO7266 or SCO5237 | -
3HAD110: 3-hydroxyacyl-[acyl-carrier-protein] dehydratase (n-C11:0) | (R)-3-Hydroxyundecanoyl-[acyl-carrier protein] => H2O + trans-undec-2-enoyl-[acyl-carrier protein] | cytoplasm | - | - | -
EAR110x: enoyl-[acyl-carrier-protein] reductase (NADH) (n-C11:0) | trans-undec-2-enoyl-[acyl-carrier protein] + Nicotinamide adenine dinucleotide - reduced + H+ => Undecanoyl-ACP (n-C11:0ACP) + Nicotinamide adenine dinucleotide | cytoplasm | - | SCO1814 | -
3OAS130: 3-oxoacyl-[acyl-carrier-protein] synthase (n-C13:0) | Undecanoyl-ACP (n-C11:0ACP) + H+ + Malonyl-[acyl-carrier protein] => acyl carrier protein + CO2 + 3-Oxotridecanoyl-[acyl-carrier protein] | cytoplasm | - | SCO2390 or SCO5886 or SCO5087 or SCO3248 or SCO5318 or SCO1266 or SCO0548 or SCO2390 or SCO5886 or SCO5088 or SCO5087 or SCO3248 or SCO5317 or SCO5318 or SCO1266 or SCO0548 | -
3OAR130: 3-oxoacyl-[acyl-carrier-protein] reductase (n-C13:0) | Nicotinamide adenine dinucleotide phosphate - reduced + H+ + 3-Oxotridecanoyl-[acyl-carrier protein] <=> (R)-3-Hydroxytridecanoyl-[acyl-carrier protein] + Nicotinamide adenine dinucleotide phosphate | cytoplasm | - | SCO0737 or SCO5086 or SCO1611 or SCO4501 or SCO1346 or SCO1335 or SCO1815 or SCO0111 or SCO1681 or SCO6282 or SCO0737 or SCO7810 or SCO5086 or SCO6249 or SCO0365 or SCO4501 or SCO1346 or SCO1335 or SCO0256 or SCO1815 or SCO4681 or SCO0330 or SCO4168 or SCO1681 or SCO1831 or SCO0111 or SCO6282 or SCO6264 or SCO7810 or SCO6249 or SCO1346 or SCO1335 or SCO4681 or SCO0330 or SCO7266 or SCO5237 | -
3HAD130: 3-hydroxyacyl-[acyl-carrier-protein] dehydratase (n-C13:0) | (R)-3-Hydroxytridecanoyl-[acyl-carrier protein] => trans-tridec-2-enoyl-[acyl-carrier protein] + H2O | cytoplasm | - | - | -
EAR130x: enoyl-[acyl-carrier-protein] reductase (NADH) (n-C13:0) | trans-tridec-2-enoyl-[acyl-carrier protein] + Nicotinamide adenine dinucleotide - reduced + H+ => Nicotinamide adenine dinucleotide + Tridecanoyl-ACP (n-C13:0ACP) | cytoplasm | - | SCO1814 | -
3OAS150: 3-oxoacyl-[acyl-carrier-protein] synthase (n-C15:0) | H+ + Tridecanoyl-ACP (n-C13:0ACP) + Malonyl-[acyl-carrier protein] => acyl carrier protein + 3-Oxopentadecanoyl-[acyl-carrier protein] + CO2 | cytoplasm | - | SCO2390 or SCO5886 or SCO5087 or SCO3248 or SCO5318 or SCO1266 or SCO0548 or SCO2390 or SCO5886 or SCO5088 or SCO5087 or SCO3248 or SCO5317 or SCO5318 or SCO1266 or SCO0548 | -
3OAR150: 3-oxoacyl-[acyl-carrier-protein] reductase (n-C15:0) | 3-Oxopentadecanoyl-[acyl-carrier protein] + H+ + Nicotinamide adenine dinucleotide phosphate - reduced <=> (R)-3-Hydroxypentadecanoyl-[acyl-carrier protein] + Nicotinamide adenine dinucleotide phosphate | cytoplasm | - | SCO0737 or SCO5086 or SCO1611 or SCO4501 or SCO1346 or SCO1335 or SCO1815 or SCO0111 or SCO1681 or SCO6282 or SCO0737 or SCO7810 or SCO5086 or SCO6249 or SCO0365 or SCO4501 or SCO1346 or SCO1335 or SCO0256 or SCO1815 or SCO4681 or SCO0330 or SCO4168 or SCO1681 or SCO1831 or SCO0111 or SCO6282 or SCO6264 or SCO7810 or SCO6249 or SCO1346 or SCO1335 or SCO4681 or SCO0330 or SCO7266 or SCO5237 | -
3HAD150: 3-hydroxyacyl-[acyl-carrier-protein] dehydratase (n-C15:0) | (R)-3-Hydroxypentadecanoyl-[acyl-carrier protein] => H2O + trans-pentadec-2-enoyl-[acyl-carrier protein] | cytoplasm | - | - | -
EAR150x: enoyl-[acyl-carrier-protein] reductase (NADH) (n-C15:0) | trans-pentadec-2-enoyl-[acyl-carrier protein] + H+ + Nicotinamide adenine dinucleotide - reduced => Nicotinamide adenine dinucleotide + Pentadecanoyl-ACP (n-C15:0ACP) | cytoplasm | - | SCO1814 | -
3OAS170: 3-oxoacyl-[acyl-carrier-protein] synthase (n-C17:0) | H+ + Pentadecanoyl-ACP (n-C15:0ACP) + Malonyl-[acyl-carrier protein] => acyl carrier protein + CO2 + 3-Oxoheptadecanoyl-[acyl-carrier protein] | cytoplasm | - | SCO2390 or SCO5886 or SCO5087 or SCO3248 or SCO5318 or SCO1266 or SCO0548 or SCO2390 or SCO5886 or SCO5088 or SCO5087 or SCO3248 or SCO5317 or SCO5318 or SCO1266 or SCO0548 | -
3OAR170: 3-oxoacyl-[acyl-carrier-protein] reductase (n-C17:0) | Nicotinamide adenine dinucleotide phosphate - reduced + H+ + 3-Oxoheptadecanoyl-[acyl-carrier protein] <=> (R)-3-Hydroxyheptadecanoyl-[acyl-carrier protein] + Nicotinamide adenine dinucleotide phosphate | cytoplasm | - | SCO0737 or SCO5086 or SCO1611 or SCO4501 or SCO1346 or SCO1335 or SCO1815 or SCO0111 or SCO1681 or SCO6282 or SCO0737 or SCO7810 or SCO5086 or SCO6249 or SCO0365 or SCO4501 or SCO1346 or SCO1335 or SCO0256 or SCO1815 or SCO4681 or SCO0330 or SCO4168 or SCO1681 or SCO1831 or SCO0111 or SCO6282 or SCO6264 or SCO7810 or SCO6249 or SCO1346 or SCO1335 or SCO4681 or SCO0330 or SCO7266 or SCO5237 | -
EAR150y: enoyl-[acyl-carrier-protein] reductase (NADPH) (n-C15:0) | H+ + Nicotinamide adenine dinucleotide phosphate - reduced + trans-pentadec-2-enoyl-[acyl-carrier protein] => Nicotinamide adenine dinucleotide phosphate + Pentadecanoyl-ACP (n-C15:0ACP) | cytoplasm | - | SCO1814 | -
EAR130y: enoyl-[acyl-carrier-protein] reductase (NADPH) (n-C13:0) | trans-tridec-2-enoyl-[acyl-carrier protein] + H+ + Nicotinamide adenine dinucleotide phosphate - reduced => Nicotinamide adenine dinucleotide phosphate + Tridecanoyl-ACP (n-C13:0ACP) | cytoplasm | - | SCO1814 | -
EAR110y: enoyl-[acyl-carrier-protein] reductase (NADPH) (n-C11:0) | trans-undec-2-enoyl-[acyl-carrier protein] + Nicotinamide adenine dinucleotide phosphate - reduced + H+ => Undecanoyl-ACP (n-C11:0ACP) + Nicotinamide adenine dinucleotide phosphate | cytoplasm | - | SCO1814 | -
EAR90y: enoyl-[acyl-carrier-protein] reductase (NADPH) (n-C9:0) | Nicotinamide adenine dinucleotide phosphate - reduced + H+ + trans-non-2-enoyl-[acyl-carrier protein] => Nonanoyl-ACP (n-C9:0ACP) + Nicotinamide adenine dinucleotide phosphate | cytoplasm | - | SCO1814 | -
EAR70y: enoyl-[acyl-carrier-protein] reductase (NADPH) (n-C7:0) | Nicotinamide adenine dinucleotide phosphate - reduced + trans-hep-2-enoyl-[acyl-carrier protein] + H+ => Heptanoyl-ACP (n-C7:0ACP) + Nicotinamide adenine dinucleotide phosphate | cytoplasm | - | SCO1814 | -
EAR50y: enoyl-[acyl-carrier-protein] reductase (NADPH) (n-C5:0) | trans-pent-2-enoyl-[acyl-carrier protein] + Nicotinamide adenine dinucleotide phosphate - reduced + H+ => Nicotinamide adenine dinucleotide phosphate + Pentanoyl-ACP (n-C5:0ACP) | cytoplasm | - | SCO1814 | -
3OASai70: 3-oxoacyl-[acyl-carrier-protein] synthase (ante-iso-C7:0) | Ante-isovaleryl-ACP (ante-iso-C5:0ACP) + H+ + Malonyl-[acyl-carrier protein] => acyl carrier protein + CO2 + 3-Oxoante-isoheptanoyl-[acyl-carrier protein] | cytoplasm | - | SCO2390 or SCO5886 or SCO5087 or SCO3248 or SCO5318 or SCO1266 or SCO0548 or SCO2390 or SCO5886 or SCO5088 or SCO5087 or SCO3248 or SCO5317 or SCO5318 or SCO1266 or SCO0548 | -
3OARai70: 3-oxoacyl-[acyl-carrier-protein] reductase (ante-iso-C7:0) | Nicotinamide adenine dinucleotide phosphate - reduced + H+ + 3-Oxoante-isoheptanoyl-[acyl-carrier protein] <=> (R)-3-Hydroxyante-isoheptanoyl-[acyl-carrier protein] + Nicotinamide adenine dinucleotide phosphate | cytoplasm | - | SCO0737 or SCO5086 or SCO1611 or SCO4501 or SCO1346 or SCO1335 or SCO1815 or SCO0111 or SCO1681 or SCO6282 or SCO0737 or SCO7810 or SCO5086 or SCO6249 or SCO0365 or SCO4501 or SCO1346 or SCO1335 or SCO0256 or SCO1815 or SCO4681 or SCO0330 or SCO4168 or SCO1681 or SCO1831 or SCO0111 or SCO6282 or SCO6264 or SCO7810 or SCO6249 or SCO1346 or SCO1335 or SCO4681 or SCO0330 or SCO7266 or SCO5237 | -
3HADai70: 3-hydroxyacyl-[acyl-carrier-protein] dehydratase (ante-iso-C7:0) | (R)-3-Hydroxyante-isoheptanoyl-[acyl-carrier protein] => trans-ante-isohep-2-enoyl-[acyl-carrier protein] + H2O | cytoplasm | - | - | -
EARai70x: enoyl-[acyl-carrier-protein] reductase (NADH) (ante-iso-C7:0) | trans-ante-isohep-2-enoyl-[acyl-carrier protein] + H+ + Nicotinamide adenine dinucleotide - reduced => Nicotinamide adenine dinucleotide + Ante-isoheptanoyl-ACP (ante-iso-C7:0ACP) | cytoplasm | - | SCO1814 | -
3OASai90: 3-oxoacyl-[acyl-carrier-protein] synthase (ante-iso-C9:0) | H+ + Malonyl-[acyl-carrier protein] + Ante-isoheptanoyl-ACP (ante-iso-C7:0ACP) => acyl carrier protein + CO2 + 3-Oxoante-isononanoyl-[acyl-carrier protein] | cytoplasm | - | SCO2390 or SCO5886 or SCO5087 or SCO3248 or SCO5318 or SCO1266 or SCO0548 or SCO2390 or SCO5886 or SCO5088 or SCO5087 or SCO3248 or SCO5317 or SCO5318 or SCO1266 or SCO0548 | -
3OARai90: 3-oxoacyl-[acyl-carrier-protein] reductase (ante-iso-C9:0) | Nicotinamide adenine dinucleotide phosphate - reduced + H+ + 3-Oxoante-isononanoyl-[acyl-carrier protein] <=> (R)-3-Hydroxyante-isononanoyl-[acyl-carrier protein] + Nicotinamide adenine dinucleotide phosphate | cytoplasm | - | SCO0737 or SCO5086 or SCO1611 or SCO4501 or SCO1346 or SCO1335 or SCO1815 or SCO0111 or SCO1681 or SCO6282 or SCO0737 or SCO7810 or SCO5086 or SCO6249 or SCO0365 or SCO4501 or SCO1346 or SCO1335 or SCO0256 or SCO1815 or SCO4681 or SCO0330 or SCO4168 or SCO1681 or SCO1831 or SCO0111 or SCO6282 or SCO6264 or SCO7810 or SCO6249 or SCO1346 or SCO1335 or SCO4681 or SCO0330 or SCO7266 or SCO5237 | -
3HADai90: 3-hydroxyacyl-[acyl-carrier-protein] dehydratase (ante-iso-C9:0) | (R)-3-Hydroxyante-isononanoyl-[acyl-carrier protein] => trans-ante-isonon-2-enoyl-[acyl-carrier protein] + H2O | cytoplasm | - | - | -
EARai90x: enoyl-[acyl-carrier-protein] reductase (NADH) (ante-iso-C9:0) | trans-ante-isonon-2-enoyl-[acyl-carrier protein] + Nicotinamide adenine dinucleotide - reduced + H+ => Nicotinamide adenine dinucleotide + Ante-isononanoyl-ACP (ante-iso-C9:0ACP) | cytoplasm | - | SCO1814 | -
3OASai110: 3-oxoacyl-[acyl-carrier-protein] synthase (ante-iso-C11:0) | Ante-isononanoyl-ACP (ante-iso-C9:0ACP) + H+ + Malonyl-[acyl-carrier protein] => acyl carrier protein + CO2 + 3-Oxoante-isoundecanoyl-[acyl-carrier protein] | cytoplasm | - | SCO2390 or SCO5886 or SCO5087 or SCO3248 or SCO5318 or SCO1266 or SCO0548 or SCO2390 or SCO5886 or SCO5088 or SCO5087 or SCO3248 or SCO5317 or SCO5318 or SCO1266 or SCO0548 | -
3OARai110: 3-oxoacyl-[acyl-carrier-protein] reductase (ante-iso-C11:0) | Nicotinamide adenine dinucleotide phosphate - reduced + H+ + 3-Oxoante-isoundecanoyl-[acyl-carrier protein] <=> (R)-3-Hydroxyante-isoundecanoyl-[acyl-carrier protein] + Nicotinamide adenine dinucleotide phosphate | cytoplasm | - | SCO0737 or SCO5086 or SCO1611 or SCO4501 or SCO1346 or SCO1335 or SCO1815 or SCO0111 or SCO1681 or SCO6282 or SCO0737 or SCO7810 or SCO5086 or SCO6249 or SCO0365 or SCO4501 or SCO1346 or SCO1335 or SCO0256 or SCO1815 or SCO4681 or SCO0330 or SCO4168 or SCO1681 or SCO1831 or SCO0111 or SCO6282 or SCO6264 or SCO7810 or SCO6249 or SCO1346 or SCO1335 or SCO4681 or SCO0330 or SCO7266 or SCO5237 | -
3HADai110: 3-hydroxyacyl-[acyl-carrier-protein] dehydratase (ante-iso-C11:0) | (R)-3-Hydroxyante-isoundecanoyl-[acyl-carrier protein] => trans-ante-isoundec-2-enoyl-[acyl-carrier protein] + H2O | cytoplasm | - | - | -
EARai110x: enoyl-[acyl-carrier-protein] reductase (NADH) (ante-iso-C11:0) | trans-ante-isoundec-2-enoyl-[acyl-carrier protein] + H+ + Nicotinamide adenine dinucleotide - reduced => Nicotinamide adenine dinucleotide + Ante-isoundecanoyl-ACP (ante-iso-C11:0ACP) | cytoplasm | - | SCO1814 | -
3OASai130: 3-oxoacyl-[acyl-carrier-protein] synthase (ante-iso-C13:0) | H+ + Ante-isoundecanoyl-ACP (ante-iso-C11:0ACP) + Malonyl-[acyl-carrier protein] => acyl carrier protein + CO2 + 3-Oxoante-isotridecanoyl-[acyl-carrier protein] | cytoplasm | - | SCO2390 or SCO5886 or SCO5087 or SCO3248 or SCO5318 or SCO1266 or SCO0548 or SCO2390 or SCO5886 or SCO5088 or SCO5087 or SCO3248 or SCO5317 or SCO5318 or SCO1266 or SCO0548 | -
3OARai130: 3-oxoacyl-[acyl-carrier-protein] reductase (ante-iso-C13:0) | 3-Oxoante-isotridecanoyl-[acyl-carrier protein] + H+ + Nicotinamide adenine dinucleotide phosphate - reduced <=> Nicotinamide adenine dinucleotide phosphate + (R)-3-Hydroxyante-isotridecanoyl-[acyl-carrier protein] | cytoplasm | - | SCO0737 or SCO5086 or SCO1611 or SCO4501 or SCO1346 or SCO1335 or SCO1815 or SCO0111 or SCO1681 or SCO6282 or SCO0737 or SCO7810 or SCO5086 or SCO6249 or SCO0365 or SCO4501 or SCO1346 or SCO1335 or SCO0256 or SCO1815 or SCO4681 or SCO0330 or SCO4168 or SCO1681 or SCO1831 or SCO0111 or SCO6282 or SCO6264 or SCO7810 or SCO6249 or SCO1346 or SCO1335 or SCO4681 or SCO0330 or SCO7266 or SCO5237 | -
3HADai130: 3-hydroxyacyl-[acyl-carrier-protein] dehydratase (ante-iso-C13:0) | (R)-3-Hydroxyante-isotridecanoyl-[acyl-carrier protein] => trans-ante-isotridec-2-enoyl-[acyl-carrier protein] + H2O | cytoplasm | - | - | -
EARai130x: enoyl-[acyl-carrier-protein] reductase (NADH) (ante-iso-C13:0) | trans-ante-isotridec-2-enoyl-[acyl-carrier protein] + Nicotinamide adenine dinucleotide - reduced + H+ => Ante-isotridecanoyl-ACP (ante-iso-C13:0ACP) + Nicotinamide adenine dinucleotide | cytoplasm | - | SCO1814 | -
3OASai150: 3-oxoacyl-[acyl-carrier-protein] synthase (ante-iso-C15:0) | Ante-isotridecanoyl-ACP (ante-iso-C13:0ACP) + H+ + Malonyl-[acyl-carrier protein] => acyl carrier protein + CO2 + 3-Oxoante-isopentadecanoyl-[acyl-carrier protein] | cytoplasm | - | SCO2390 or SCO5886 or SCO5087 or SCO3248 or SCO5318 or SCO1266 or SCO0548 or SCO2390 or SCO5886 or SCO5088 or SCO5087 or SCO3248 or SCO5317 or SCO5318 or SCO1266 or SCO0548 | -
3OARai150: 3-oxoacyl-[acyl-carrier-protein] reductase (ante-iso-C15:0) | 3-Oxoante-isopentadecanoyl-[acyl-carrier protein] + Nicotinamide adenine dinucleotide phosphate - reduced + H+ <=> Nicotinamide adenine dinucleotide phosphate + (R)-3-Hydroxyante-isopentadecanoyl-[acyl-carrier protein] | cytoplasm | - | SCO0737 or SCO5086 or SCO1611 or SCO4501 or SCO1346 or SCO1335 or SCO1815 or SCO0111 or SCO1681 or SCO6282 or SCO0737 or SCO7810 or SCO5086 or SCO6249 or SCO0365 or SCO4501 or SCO1346 or SCO1335 or SCO0256 or SCO1815 or SCO4681 or SCO0330 or SCO4168 or SCO1681 or SCO1831 or SCO0111 or SCO6282 or SCO6264 or SCO7810 or SCO6249 or SCO1346 or SCO1335 or SCO4681 or SCO0330 or SCO7266 or SCO5237 | -
3HADai150: 3-hydroxyacyl-[acyl-carrier-protein] dehydratase (ante-iso-C15:0) | (R)-3-Hydroxyante-isopentadecanoyl-[acyl-carrier protein] => H2O + trans-ante-isopentadec-2-enoyl-[acyl-carrier protein] | cytoplasm | - | - | -
EARai150x: enoyl-[acyl-carrier-protein] reductase (NADH) (ante-iso-C15:0) | trans-ante-isopentadec-2-enoyl-[acyl-carrier protein] + Nicotinamide adenine dinucleotide - reduced + H+ => Nicotinamide adenine dinucleotide + Ante-isopentadecanoyl-ACP (ante-iso-C15:0ACP) | cytoplasm | - | SCO1814 | -
3OASai170: 3-oxoacyl-[acyl-carrier-protein] synthase (ante-iso-C17:0) | H+ + Ante-isopentadecanoyl-ACP (ante-iso-C15:0ACP) + Malonyl-[acyl-carrier protein] => acyl carrier protein + CO2 + 3-Oxoante-isoheptadecanoyl-[acyl-carrier protein] | cytoplasm | - | SCO2390 or SCO5886 or SCO5087 or SCO3248 or SCO5318 or SCO1266 or SCO0548 or SCO2390 or SCO5886 or SCO5088 or SCO5087 or SCO3248 or SCO5317 or SCO5318 or SCO1266 or SCO0548 | -
3OARai170: 3-oxoacyl-[acyl-carrier-protein] reductase (ante-iso-C17:0) | Nicotinamide adenine dinucleotide phosphate - reduced + 3-Oxoante-isoheptadecanoyl-[acyl-carrier protein] + H+ <=> Nicotinamide adenine dinucleotide phosphate + (R)-3-Hydroxyante-isoheptadecanoyl-[acyl-carrier protein] | cytoplasm | - | SCO0737 or SCO5086 or SCO1611 or SCO4501 or SCO1346 or SCO1335 or SCO1815 or SCO0111 or SCO1681 or SCO6282 or SCO0737 or SCO7810 or SCO5086 or SCO6249 or SCO0365 or SCO4501 or SCO1346 or SCO1335 or SCO0256 or SCO1815 or SCO4681 or SCO0330 or SCO4168 or SCO1681 or SCO1831 or SCO0111 or SCO6282 or SCO6264 or SCO7810 or SCO6249 or SCO1346 or SCO1335 or SCO4681 or SCO0330 or SCO7266 or SCO5237 | -
3HADai170: 3-hydroxyacyl-[acyl-carrier-protein] dehydratase (ante-iso-C17:0) | (R)-3-Hydroxyante-isoheptadecanoyl-[acyl-carrier protein] => H2O + trans-ante-isoheptadec-2-enoyl-[acyl-carrier protein] | cytoplasm | - | - | -
EARai170x: enoyl-[acyl-carrier-protein] reductase (NADH) (ante-iso-C17:0) | trans-ante-isoheptadec-2-enoyl-[acyl-carrier protein] + Nicotinamide adenine dinucleotide - reduced + H+ => Nicotinamide adenine dinucleotide + Ante-isoheptadecanoyl-ACP (ante-iso-C17:0ACP) | cytoplasm | - | SCO1814 | -
EARai170y: enoyl-[acyl-carrier-protein] reductase (NADPH) (ante-iso-C17:0) | trans-ante-isoheptadec-2-enoyl-[acyl-carrier protein] + Nicotinamide adenine dinucleotide phosphate - reduced + H+ => Nicotinamide adenine dinucleotide phosphate + Ante-isoheptadecanoyl-ACP (ante-iso-C17:0ACP) | cytoplasm | - | SCO1814 | -
EARai150y: enoyl-[acyl-carrier-protein] reductase (NADPH) (ante-iso-C15:0) | trans-ante-isopentadec-2-enoyl-[acyl-carrier protein] + H+ + Nicotinamide adenine dinucleotide phosphate - reduced => Ante-isopentadecanoyl-ACP (ante-iso-C15:0ACP) + Nicotinamide adenine dinucleotide phosphate | cytoplasm | - | SCO1814 | -
EARai130y: enoyl-[acyl-carrier-protein] reductase (NADPH) (ante-iso-C13:0) | trans-ante-isotridec-2-enoyl-[acyl-carrier protein] + Nicotinamide adenine dinucleotide phosphate - reduced + H+ => Ante-isotridecanoyl-ACP (ante-iso-C13:0ACP) + Nicotinamide adenine dinucleotide phosphate | cytoplasm | - | SCO1814 | -
EARai110y: enoyl-[acyl-carrier-protein] reductase (NADPH) (ante-iso-C11:0) | Nicotinamide adenine dinucleotide phosphate - reduced + H+ + trans-ante-isoundec-2-enoyl-[acyl-carrier protein] => Ante-isoundecanoyl-ACP (ante-iso-C11:0ACP) + Nicotinamide adenine dinucleotide phosphate | cytoplasm | - | SCO1814 | -
EARai90y: enoyl-[acyl-carrier-protein] reductase (NADPH) (ante-iso-C9:0) | trans-ante-isonon-2-enoyl-[acyl-carrier protein] + Nicotinamide adenine dinucleotide phosphate - reduced + H+ => Ante-isononanoyl-ACP (ante-iso-C9:0ACP) + Nicotinamide adenine dinucleotide phosphate | cytoplasm | - | SCO1814 | -
EARai70y: enoyl-[acyl-carrier-protein] reductase (NADPH) (ante-iso-C7:0) | Nicotinamide adenine dinucleotide phosphate - reduced + H+ + trans-ante-isohep-2-enoyl-[acyl-carrier protein] => Ante-isoheptanoyl-ACP (ante-iso-C7:0ACP) + Nicotinamide adenine dinucleotide phosphate | cytoplasm | - | SCO1814 | -
3OASi60: 3-oxoacyl-[acyl-carrier-protein] synthase (iso-C6:0) | H+ + Isobutyryl-ACP (iso-C4:0ACP) + Malonyl-[acyl-carrier protein] => acyl carrier protein + CO2 + 3-Oxoisohexanoyl-[acyl-carrier protein] | cytoplasm | - | SCO2390 or SCO5886 or SCO5087 or SCO3248 or SCO5318 or SCO1266 or SCO0548 or SCO2390 or SCO5886 or SCO5088 or SCO5087 or SCO3248 or SCO5317 or SCO5318 or SCO1266 or SCO0548 | -
3OARi60: 3-oxoacyl-[acyl-carrier-protein] reductase (iso-C6:0) | 3-Oxoisohexanoyl-[acyl-carrier protein] + Nicotinamide adenine dinucleotide phosphate - reduced + H+ <=> (R)-3-Hydroxyisohexanoyl-[acyl-carrier protein] + Nicotinamide adenine dinucleotide phosphate | cytoplasm | - | SCO0737 or SCO5086 or SCO1611 or SCO4501 or SCO1346 or SCO1335 or SCO1815 or SCO0111 or SCO1681 or SCO6282 or SCO0737 or SCO7810 or SCO5086 or SCO6249 or SCO0365 or SCO4501 or SCO1346 or SCO1335 or SCO0256 or SCO1815 or SCO4681 or SCO0330 or SCO4168 or SCO1681 or SCO1831 or SCO0111 or SCO6282 or SCO6264 or SCO7810 or SCO6249 or SCO1346 or SCO1335 or SCO4681 or SCO0330 or SCO7266 or SCO5237 | -
3HADi60: 3-hydroxyacyl-[acyl-carrier-protein] dehydratase (iso-C6:0) | (R)-3-Hydroxyisohexanoyl-[acyl-carrier protein] => H2O + trans-isohex-2-enoyl-[acyl-carrier protein] | cytoplasm | - | - | -
EARi60x: enoyl-[acyl-carrier-protein] reductase (NADH) (iso-C6:0) | trans-isohex-2-enoyl-[acyl-carrier protein] + H+ + Nicotinamide adenine dinucleotide - reduced => Nicotinamide adenine dinucleotide + Isohexanoyl-ACP (iso-C6:0ACP) | cytoplasm | - | SCO1814 | -
3OASi80: 3-oxoacyl-[acyl-carrier-protein] synthase (iso-C8:0) | Isohexanoyl-ACP (iso-C6:0ACP) + H+ + Malonyl-[acyl-carrier protein] => acyl carrier protein + CO2 + 3-Oxoisooctanoyl-[acyl-carrier protein] | cytoplasm | - | SCO2390 or SCO5886 or SCO5087 or SCO3248 or SCO5318 or SCO1266 or SCO0548 or SCO2390 or SCO5886 or SCO5088 or SCO5087 or SCO3248 or SCO5317 or SCO5318 or SCO1266 or SCO0548 | -
3OARi80: 3-oxoacyl-[acyl-carrier-protein] reductase (iso-C8:0) | 3-Oxoisooctanoyl-[acyl-carrier protein] + Nicotinamide adenine dinucleotide phosphate - reduced + H+ <=> (R)-3-Hydroxyisooctanoyl-[acyl-carrier protein] + Nicotinamide adenine dinucleotide phosphate | cytoplasm | - | SCO0737 or SCO5086 or SCO1611 or SCO4501 or SCO1346 or SCO1335 or SCO1815 or SCO0111 or SCO1681 or SCO6282 or SCO0737 or SCO7810 or SCO5086 or SCO6249 or SCO0365 or SCO4501 or SCO1346 or SCO1335 or SCO0256 or SCO1815 or SCO4681 or SCO0330 or SCO4168 or SCO1681 or SCO1831 or SCO0111 or SCO6282 or SCO6264 or SCO7810 or SCO6249 or SCO1346 or SCO1335 or SCO4681 or SCO0330 or SCO7266 or SCO5237 | -
3HADi80: 3-hydroxyacyl-[acyl-carrier-protein] dehydratase (iso-C8:0) | (R)-3-Hydroxyisooctanoyl-[acyl-carrier protein] => H2O + trans-isooct-2-enoyl-[acyl-carrier protein] | cytoplasm | - | - | -
EARi80x: enoyl-[acyl-carrier-protein] reductase (NADH) (iso-C8:0) | Nicotinamide adenine dinucleotide - reduced + trans-isooct-2-enoyl-[acyl-carrier protein] + H+ => Nicotinamide adenine dinucleotide + Isooctanoyl-ACP (iso-C8:0ACP) | cytoplasm | - | SCO1814 | -
3OASi100: 3-oxoacyl-[acyl-carrier-protein] synthase (iso-C10:0) | Malonyl-[acyl-carrier protein] + H+ + Isooctanoyl-ACP (iso-C8:0ACP) => acyl carrier protein + CO2 + 3-Oxoisodecanoyl-[acyl-carrier protein] | cytoplasm | - | SCO2390 or SCO5886 or SCO5087 or SCO3248 or SCO5318 or SCO1266 or SCO0548 or SCO2390 or SCO5886 or SCO5088 or SCO5087 or SCO3248 or SCO5317 or SCO5318 or SCO1266 or SCO0548 | -
3OARi100: 3-oxoacyl-[acyl-carrier-protein] reductase (iso-C10:0) | Nicotinamide adenine dinucleotide phosphate - reduced + H+ + 3-Oxoisodecanoyl-[acyl-carrier protein] <=> (R)-3-Hydroxyisodecanoyl-[acyl-carrier protein] + Nicotinamide adenine dinucleotide phosphate | cytoplasm | - | SCO0737 or SCO5086 or SCO1611 or SCO4501 or SCO1346 or SCO1335 or SCO1815 or SCO0111 or SCO1681 or SCO6282 or SCO0737 or SCO7810 or SCO5086 or SCO6249 or SCO0365 or SCO4501 or SCO1346 or SCO1335 or SCO0256 or SCO1815 or SCO4681 or SCO0330 or SCO4168 or SCO1681 or SCO1831 or SCO0111 or SCO6282 or SCO6264 or SCO7810 or SCO6249 or SCO1346 or SCO1335 or SCO4681 or SCO0330 or SCO7266 or SCO5237 | -